116085.174 (emmamglass/ProbioticsAndWomensHealth): Primary bile acid biosynthesis
Organism: Pseudocoprococcus catus
4 reactions and 2 genes.
The model file names no subsystems; reactions are grouped by the subsystem or pathway that their identifiers have in BiGG, VMH, KEGG or MetaCyc, so a group may be only a fragment of its pathway.
Identifiers like cmiu:B1H56_09150 are KEGG genes, often of other species, which seem to stand in for this genome's matching genes.

- Glycochenodeoxycholate + H2O <-> Chenodiol + Glycine in the cytosol. Glycochenodeoxycholate amidohydrolase (EC 3.5.1.24), encoded by cmiu:B1H56_09150 or mil:ML5_4972.
- Glycocholate + H2O <-> Cholate + Glycine in the cytosol. Glycocholate amidohydrolase (EC 3.5.1.24), encoded by cmiu:B1H56_09150 or mil:ML5_4972.
- Taurocholate + H2O <-> Taurine + Cholate in the cytosol. Taurocholate amidohydrolase (EC 3.5.1.24), encoded by cmiu:B1H56_09150 or mil:ML5_4972.
- Taurochenodeoxycholate + H2O <-> Taurine + Chenodiol in the cytosol. chenodeoxycholoyltaurine amidohydrolase (EC 3.5.1.24, 3.5.1.74), encoded by cmiu:B1H56_09150 or mil:ML5_4972.

Genes: cmiu:B1H56_09150, mil:ML5_4972